Alanine and aspartate metabolism in Ralstonia pickettii 12D
Subsystem of AGORA2 Ralstonia pickettii 12D, a genome-scale metabolic model of Ralstonia pickettii 12D, version 2.01. It holds 10 reactions and 18 genes.

1. Alanine Racemase, EC 5.1.1.1
   L-alanine <-> D-alanine  (cytosol)
   Genes: RPIC12D_RS06580

2. D-alanine--D-alanine ligase (EC 6.3.2.4)
   2 D-alanine + ATP -> ADP + D-Alanyl-D-alanine + H+ + phosphate  (cytosol)

3. D-Amino acid dehydrogenase, EC 1.4.99.1
   D-alanine + FAD + H2O -> FADH2 + Ammonium + Pyruvate  (cytosol)
   Genes: RPIC12D_RS19145 or RPIC12D_RS22040 or RPIC12D_RS04325 or RPIC12D_RS10445 or RPIC12D_RS01980

4. ala-L[c]:3-oxopropanoate aminotransferase, EC 2.6.1.18
   2-methyl-3-oxopropanoate + L-alanine <-> (S)-3-aminoisobutyric acid + Pyruvate  (cytosol)
   Genes: RPIC12D_RS21870

5. Argininosuccinate Lyase, EC 4.3.2.1
   N(omega)-(L-Arginino)succinate <-> L-arginine + Fumarate  (cytosol)
   Genes: RPIC12D_RS10925

6. Argininosuccinate Synthase, EC 6.3.4.5
   L-aspartate + ATP + L-citrulline -> AMP + N(omega)-(L-Arginino)succinate + H+ + Diphosphate  (cytosol)
   Genes: RPIC12D_RS12135

7. Asparagine Synthase (Glutamine-Hydrolysing), EC 6.3.5.4
   L-aspartate + ATP + L-glutamine + H2O -> AMP + L-asparagine + L-glutamate + H+ + Diphosphate  (cytosol)

8. L-Asparagine Amidohydrolase / Cyanoamino Acid Metabolism / Nitrogen Metabolism Ec:3.5.1.1 Ec:3.5.1.38
   L-asparagine + H2O -> L-aspartate + Ammonium  (cytosol)
   Genes: RPIC12D_RS06240

9. L-aspartase, EC 4.3.1.1
   L-aspartate -> Fumarate + Ammonium  (cytosol)

10. Aspartate Transaminase, EC 2.6.1.1
   2-Oxoglutarate + L-aspartate <-> L-glutamate + Oxaloacetate  (cytosol)
   Genes: RPIC12D_RS02565 or RPIC12D_RS03510 or RPIC12D_RS09270 or RPIC12D_RS21865 or RPIC12D_RS04590 or RPIC12D_RS18170 or RPIC12D_RS16485 or RPIC12D_RS06340

Genes: RPIC12D_RS06580, RPIC12D_RS10925, RPIC12D_RS12135, RPIC12D_RS02565, RPIC12D_RS03510, RPIC12D_RS09270, RPIC12D_RS21865, RPIC12D_RS04590, RPIC12D_RS18170, RPIC12D_RS16485, RPIC12D_RS06340, RPIC12D_RS19145, RPIC12D_RS22040, RPIC12D_RS04325, RPIC12D_RS10445, RPIC12D_RS01980, RPIC12D_RS21870, RPIC12D_RS06240